# Biosynthesis of unsaturated fatty acids - Enterobacter hormaechei NCTC 9394
KEGG pathway eclo01040
Organism: Enterobacter hormaechei NCTC 9394 (Prokaryotes > Bacteria > Enterobacteria > Enterobacter)
Derived from the reference map by orthology, which does not show that the pathway is active here.
Class: Metabolism > Lipid metabolism

Reactions:
- Palmitoyl-CoA => Hexadecanoic acid. Palmitoyl-CoA + H2O <=> CoA + Hexadecanoic acid (R01274, EC 3.1.2.2, 3.1.2.20, 3.1.2.-). Catalysed by acyl-CoA thioesterase I: ENC_22350; acyl-CoA thioesterase II: ENC_22900; acyl-CoA thioesterase: ENC_08120.
